Pathway: Phosphotransferase system (PTS) - Streptomyces sp. JH002
KEGG pathway strj02060
Organism: Streptomyces sp. JH002 (Prokaryotes > Bacteria > Actinomycetota > Streptomyces)
The steps and any description are KEGG's general ones. This genome's genes are matched to them by orthology.
Class: Environmental Information Processing > Membrane transport

## Interactions and regulation (reference wiring, genes placed by orthology)
ptsP activates H7827_05105 [ptsH] by phosphorylation.
H7827_05105 [ptsH] activates H7827_27245 [crr] and the complex of H7827_18515 [ulaA] + H7827_18505 [ulaC] + H7827_18510 [ulaB] by phosphorylation.
H7827_27245 [crr] is linked to D-Glucose 6-phosphate (relation type not given).
H7827_27245 [crr] is linked to Maltose 6'-phosphate/D-Glucose 6-phosphate (relation type not given).
H7827_27245 [crr] is linked to Arbutin 6-phosphate/Salicin 6-phosphate/6-Phospho-beta-D-glucosyl-(1,4)-D-glucose (relation type not given).
H7827_27245 [crr] is linked to N-Acetylmuramic acid 6-phosphate (relation type not given).
H7827_27245 [crr] is linked to alpha,alpha'-Trehalose 6-phosphate (relation type not given).
The complex of H7827_18515 [ulaA] + H7827_18505 [ulaC] + H7827_18510 [ulaB] is linked to L-Ascorbate 6-phosphate (relation type not given).
H7827_05105 [ptsH] activates H7827_18300 [fruA] by phosphorylation.
D-Glucose is linked to H7827_27245 [crr] (relation type not given).
pfkB is linked to beta-D-Fructose 1,6-bisphosphate (relation type not given).
Maltose/D-Glucose is linked to H7827_27245 [crr] (relation type not given).
Arbutin/Salicin/Cellobiose is linked to H7827_27245 [crr] (relation type not given).
alpha,alpha-Trehalose is linked to H7827_27245 [crr] (relation type not given).
N-Acetylmuramate is linked to H7827_27245 [crr] (relation type not given).
Ascorbate is linked to the complex of H7827_18515 [ulaA] + H7827_18505 [ulaC] + H7827_18510 [ulaB] (relation type not given).

## Genes
ptsP (H7827_27240): (GenBank) phosphoenolpyruvate--protein phosphotransferase [K08483; EC 2.7.3.9]
H7827_05105: HPr family phosphocarrier protein [K02784]
H7827_27245: PTS glucose transporter subunit IIA [K02777; EC 2.7.1.-]
H7827_18505: PTS sugar transporter subunit IIA [K02821; EC 2.7.1.194]
H7827_18510: PTS sugar transporter subunit IIB [K02822; EC 2.7.1.194]
H7827_18515: PTS ascorbate transporter subunit IIC [K03475]
H7827_18300: fructose-specific PTS transporter subunit EIIC [K02770; EC 2.7.1.202]
pfkB (H7827_18295): (GenBank) 1-phosphofructokinase [K00882; EC 2.7.1.56]
